Galactose metabolism in Bacillus subtilis subsp. subtilis str. 168
Subsystem of Bacillus_subtilis_subsp._subtilis_str._168_SEED_model (yw595/SEED), a genome-scale metabolic model of Bacillus subtilis subsp. subtilis str. 168. It holds 12 reactions and 9 genes.
The model file names no subsystems; reactions are grouped by the subsystem or pathway that their identifiers have in BiGG, VMH, KEGG or MetaCyc, so a group may be only a fragment of its pathway.

1. UDPglucose 4-epimerase (rxn00214_2), EC 5.1.3.2
   UDP-glucose <=> UDP-galactose  (cytosol)
   Genes: peg.3891

2. UTP:alpha-D-hexose-1-phosphate uridylyltransferase (rxn00355_2), EC 2.7.7.10
   UTP + D-Galactose 1-phosphate <=> PPi + UDP-galactose  (cytosol)
   Genes: peg.3824

3. rxn03838 (rxn03838_2), EC 3.2.1.22
   H2O + Manninotriose <=> Galactose + Melibiose  (cytosol)
   Genes: peg.3033

4. Raffinose galactohydrolase (rxn00818_2), EC 3.2.1.22
   H2O + Melitose <=> Sucrose + Galactose  (cytosol)
   Genes: peg.3033

5. alpha-D-Glucoside glucohydrolase (rxn00575_2), EC 3.2.1.20
   H2O + Sucrose <=> D-Glucose + D-Fructose  (cytosol)
   Genes: peg.3132

6. alpha-D-Glucoside glucohydrolase (rxn00817_2), EC 3.2.1.22
   H2O + Melibiose <=> D-Glucose + Galactose  (cytosol)
   Genes: peg.3033

7. ATP:D-galactose 1-phosphotransferase (rxn00808_2), EC 2.7.1.6
   ATP + Galactose <=> ADP + D-Galactose 1-phosphate  (cytosol)
   Genes: peg.3825

8. a-galactosidase (stachyose) (rxn02596_2), EC 3.2.1.22
   H2O + Stachyose <=> Galactose + Melitose  (cytosol)
   Genes: peg.3033

9. Raffinose fructohydrolase (rxn01737_2), EC 3.2.1.26
   H2O + Melitose <=> D-Fructose + Melibiose  (cytosol)
   Genes: peg.3809

10. Galactitol-1-phosphate:NAD oxidoreductase (rxn03856_2), EC 1.1.1.-, 1.1.1.251
   NAD + Galactitol 1-phosphate <=> NADH + H+ + D-Tagatose 6-phosphate  (cytosol)
   Genes: GROWMATCH

11. ATP:D-tagatose-6-phosphate 1-phosphotransferase (rxn02314_2), EC 2.7.1.144
   ATP + D-Tagatose 6-phosphate <=> ADP + D-Tagatose 1,6-biphosphate  (cytosol)
   Genes: (peg.2922) or (peg.1441)

12. D-Tagatose 1,6-bisphosphate triosephosphate lyase (rxn00787_2), EC 4.1.2.40
   D-Tagatose 1,6-biphosphate <=> Glycerone-phosphate + Glyceraldehyde3-phosphate  (cytosol)
   Genes: GROWMATCH

Genes: peg.3809, peg.2922, peg.1441, peg.3033, peg.3824, peg.3132, peg.3825, peg.3891, GROWMATCH